Arginine and proline metabolism in Mycoplasma capricolum subsp. capricolum (strain California kid / ATCC 27343 / NCTC 10154)
Subsystem of Path2Models BMID000000141063, a genome-scale metabolic model of Mycoplasma capricolum subsp. capricolum (strain California kid / ATCC 27343 / NCTC 10154). It holds 6 reactions and 4 genes.
The model assigns no subsystems; reactions are grouped by the KEGG pathway of their KEGG reaction, so a group may be only a fragment of its pathway. Arrows are two-way because the pipeline did not curate directions.

reaction | equation | compartment | EC | gene rule | PMID
MNXR6639_i: Agmatine iminohydrolase | H2O + agmatinium(2+) <-> N-carbamoylputrescinium(1+) + NH4(+) | intracellular | 3.5.3.12 | aguA | -
MNXR1064_i: ATP:carbamate phosphotransferase | 2 H(+) + carbamoyl phosphate(2-) + ADP <-> CO(2) + NH4(+) + ATP | intracellular | 2.7.2.2 | arcC | -
MNXR6370_i: Carbon-dioxide:ammonia ligase (ADP-forming,carbamate-phosphorylating) | 3 H(+) + carbamoyl phosphate(2-) + 2 ADP + phosphate <-> CO(2) + NH4(+) + H2O + 2 ATP | intracellular | 6.3.4.16 | arcC | -
MNXR777_i: L-Arginine iminohydrolase | H2O + L-argininium(1+) <-> NH4(+) + L-citrulline zwitterion | intracellular | 3.5.3.15, 3.5.3.6 | MCAP_RS00460 | -
MNXR3940_i: Carbamoyl-phosphate:L-ornithine carbamoyltransferase | H(+) + L-citrulline zwitterion + phosphate <-> L-ornithinium(1+) + carbamoyl phosphate(2-) | intracellular | 2.1.3.3 | argF | -
MNXR7577_i: L-Arginine,NADPH:oxygen oxidoreductase (nitric-oxide-forming) | 4 H2O + 2 L-citrulline zwitterion + 2 nitric oxide + 3 NADP(+) <-> H(+) + 4 dioxygen + 3 NADPH + 2 L-argininium(1+) | intracellular | 1.14.13.165, 1.14.13.39 | MCAP_RS00460 | -

Genes: arcC, argF, aguA, MCAP_RS00460